A KEGG organism pathway
Organism: Enterococcus hirae (Prokaryotes > Bacteria > Bacilli > Enterococcus) (part 2 of 2)
Projected from a reference pathway through KEGG orthologs, so not all of it need apply to this organism.

Further reactions
  Pyruvate <=> Acetyl-CoA. Pyruvate + CoA + NAD+ <=> Acetyl-CoA + CO2 + NADH + H+ (R00209, EC 1.2.1.104). Catalysed by pyruvate dehydrogenase E1 component subunit alpha: EHR_12865; pyruvate dehydrogenase E1 component subunit beta: EHR_12860; dihydrolipoyl dehydrogenase: EHR_12850; pyruvate dehydrogenase E2 component (dihydrolipoyllysine-residue acetyltransferase): EHR_12855.
  Pyruvate <=> Acetyl-CoA. 2 Reduced ferredoxin + Acetyl-CoA + CO2 + 2 H+ <=> 2 Oxidized ferredoxin + Pyruvate + CoA (R01196, EC 1.2.7.1). Catalysed by pyruvate-ferredoxin/flavodoxin oxidoreductase: EHR_10650.
  Dimethylallyl diphosphate <=> tRNA containing 6-isopentenyladenosine. Dimethylallyl diphosphate + tRNA adenine <=> Diphosphate + tRNA containing 6-isopentenyladenosine (R01122, EC 2.5.1.75). Catalysed by tRNA dimethylallyltransferase: EHR_07835.
  Menaquinone <=> Menaquinol. Menaquinone + H+ + NADH <=> Menaquinol + NAD+ (R02964, EC 1.6.5.2). Catalysed by NAD(P)H dehydrogenase (quinone): EHR_05405.
  Phylloquinol <=> Phylloquinone. Phylloquinone + NADH + H+ <=> Phylloquinol + NAD+ (R03816, EC 1.6.5.2). Catalysed by NAD(P)H dehydrogenase (quinone): EHR_05405.
  (S)-2-Acetolactate <=> (R)-Acetoin. (S)-2-Acetolactate <=> (R)-Acetoin + CO2 (R02948, EC 4.1.1.5). Catalysed by acetolactate decarboxylase: EHR_09335.
  L-Valine <=> 3-Methyl-2-oxobutanoic acid. L-Valine + Pyruvate <=> 3-Methyl-2-oxobutanoic acid + L-Alanine (R01215, EC 2.6.1.66). Catalysed by alanine-synthesizing transaminase: EHR_13125.
  2-Oxoglutarate <=> Succinyl-CoA. 2-Oxoglutarate + CoA + NAD+ <=> Succinyl-CoA + CO2 + NADH + H+ (R08549, EC 1.2.1.105). Catalysed by dihydrolipoyl dehydrogenase: EHR_12850.
  L-Glutamate <=> L-Glutamyl 5-phosphate. ATP + L-Glutamate <=> ADP + L-Glutamyl 5-phosphate (R00239, EC 2.7.2.11). Catalysed by glutamate 5-kinase: EHR_05455.
  3-Phospho-D-glycerate <=> 3-Phospho-D-glyceroyl phosphate. ATP + 3-Phospho-D-glycerate <=> ADP + 3-Phospho-D-glyceroyl phosphate (R01512, EC 2.7.2.3). Catalysed by phosphoglycerate kinase: pgk (EHR_08395).
  3-Phospho-D-glycerate <=> 3-Phosphonooxypyruvate. 3-Phospho-D-glycerate + NAD+ <=> 3-Phosphonooxypyruvate + NADH + H+ (R01513, EC 1.1.1.95). Catalysed by D-3-phosphoglycerate dehydrogenase / 2-oxoglutarate reductase: EHR_13915.
  L-Serine <=> Pyruvate. L-Serine <=> Pyruvate + Ammonia (R00220, EC 4.3.1.17). Catalysed by L-serine dehydratase: EHR_02840, EHR_02845.
  L-Cystathionine <=> L-Homocysteine. L-Cystathionine + H2O <=> L-Homocysteine + Ammonia + Pyruvate (R01286, EC 4.4.1.13). Catalysed by cysteine-S-conjugate beta-lyase: EHR_03170; cysteine-S-conjugate beta-lyase: EHR_07625.
  2-Oxo-5-methylthiopentanoic acid <=> Homomethionine. 2-Oxo-5-methylthiopentanoic acid + L-Amino acid <=> Homomethionine + 2-Oxo acid (R08622, EC 2.6.1.-). Catalysed by branched-chain amino acid aminotransferase: EHR_12430.
  D-Glycerate <=> 2-Phospho-D-glycerate. D-Glycerate + ATP <=> 2-Phospho-D-glycerate + ADP (R08572, EC 2.7.1.165). Catalysed by glycerate 2-kinase: EHR_01345, EHR_01350.
  2-Phospho-D-glycerate <=> Phosphoenolpyruvate. 2-Phospho-D-glycerate <=> Phosphoenolpyruvate + H2O (R00658, EC 4.2.1.11). Catalysed by enolase 1/2/3: EHR_08405.
  2-Phospho-D-glycerate <=> 3-Phospho-D-glycerate (R01518, EC 5.4.2.11). Catalysed by 2,3-bisphosphoglycerate-dependent phosphoglycerate mutase: EHR_04655, gpmA (EHR_10995).
  Ammonia <=> Carbamoyl phosphate. ATP + Ammonia + HCO3- <=> ADP + Carbamoyl phosphate + H2O (R00150, EC 2.7.2.2). Catalysed by carbamate kinase: EHR_10230.
  Ammonia <=> L-Glutamine. L-Glutamine + H2O <=> L-Glutamate + Ammonia (R00256, EC 3.5.1.2, 6.3.5.5). Catalysed by glutaminase: EHR_01360; carbamoyl-phosphate synthase large subunit: carB; carbamoyl-phosphate synthase small subunit: EHR_12120; phosphoribosylformylglycinamidine synthase subunit PurQ / glutaminase: EHR_12930.
  L-Proline <=> (S)-1-Pyrroline-5-carboxylate. L-Proline + NAD+ <=> (S)-1-Pyrroline-5-carboxylate + NADH + H+ (R01248, EC 1.5.1.2). Catalysed by pyrroline-5-carboxylate reductase: EHR_05585.
  L-Proline <=> (S)-1-Pyrroline-5-carboxylate. L-Proline + NADP+ <=> (S)-1-Pyrroline-5-carboxylate + NADPH + H+ (R01251, EC 1.5.1.2). Catalysed by pyrroline-5-carboxylate reductase: EHR_05585.
  Phosphatidate <=> CDP-diacylglycerol. CTP + Phosphatidate <=> Diphosphate + CDP-diacylglycerol (R01799, EC 2.7.7.41). Catalysed by phosphatidate cytidylyltransferase: EHR_10270.
  Phosphatidate <=> 1-Acyl-sn-glycerol 3-phosphate. Phosphatidate + CoA <=> 1-Acyl-sn-glycerol 3-phosphate + Acyl-CoA (R02241, EC 2.3.1.51). Catalysed by 1-acyl-sn-glycerol-3-phosphate acyltransferase: EHR_06785.
  1,2-Diacyl-sn-glycerol <=> Phosphatidate. ATP + 1,2-Diacyl-sn-glycerol <=> ADP + Phosphatidate (R02240, EC 2.7.1.107). Catalysed by diacylglycerol kinase (ATP): EHR_10810.
  ADP <=> ATP. ATP + NDP <=> ADP + Nucleoside triphosphate (R00331, EC 2.7.4.6). Catalysed by nucleoside-diphosphate kinase: EHR_01450.
  L-Glutamate 5-semialdehyde <=> L-Glutamyl 5-phosphate. L-Glutamate 5-semialdehyde + Orthophosphate + NADP+ <=> L-Glutamyl 5-phosphate + NADPH + H+ (R03313, EC 1.2.1.41). Catalysed by glutamate-5-semialdehyde dehydrogenase: EHR_05450.
  sn-Glycerol 3-phosphate <=> Glycerone phosphate. sn-Glycerol 3-phosphate + NAD+ <=> Glycerone phosphate + NADH + H+ (R00842, EC 1.1.1.94). Catalysed by glycerol-3-phosphate dehydrogenase (NAD(P)+): gpsA1 (EHR_07470), gpsA2 (EHR_08700).
  sn-Glycerol 3-phosphate <=> Glycerone phosphate. sn-Glycerol 3-phosphate + NADP+ <=> Glycerone phosphate + NADPH + H+ (R00844, EC 1.1.1.94). Catalysed by glycerol-3-phosphate dehydrogenase (NAD(P)+): gpsA1, gpsA2.
  sn-Glycerol 3-phosphate <=> Glycerone phosphate. sn-Glycerol 3-phosphate + Oxygen <=> Glycerone phosphate + Hydrogen peroxide (R00846, EC 1.1.3.21). Catalysed by alpha-glycerophosphate oxidase: EHR_06325.
  sn-Glycerol 3-phosphate <=> 1-Acyl-sn-glycerol 3-phosphate. Acyl phosphate + sn-Glycerol 3-phosphate <=> 1-Acyl-sn-glycerol 3-phosphate + Orthophosphate (R12241, EC 2.3.1.275). Catalysed by acyl phosphate:glycerol-3-phosphate acyltransferase: EHR_13340.
  D-Ribulose 5-phosphate <=> D-Xylulose 5-phosphate (R01529, EC 5.1.3.1). Catalysed by ribulose-phosphate 3-epimerase: EHR_05710.
  D-Fructose 6-phosphate <=> D-Fructose 1,6-bisphosphate. ATP + D-Fructose 6-phosphate <=> ADP + D-Fructose 1,6-bisphosphate (R00756, EC 2.7.1.11). Catalysed by 6-phosphofructokinase 1: EHR_14015.
  D-Fructose 1,6-bisphosphate <=> Glycerone phosphate + D-Glyceraldehyde 3-phosphate (R01068, EC 4.1.2.13). Catalysed by fructose-bisphosphate aldolase, class II: EHR_04570, EHR_05280, EHR_07870, EHR_07910.
  D-Glyceraldehyde 3-phosphate <=> Glycerone phosphate (R01015, EC 5.3.1.1). Catalysed by triosephosphate isomerase (TIM): EHR_05285, tpiA (EHR_08400).
  D-Glyceraldehyde 3-phosphate <=> 3-Phospho-D-glyceroyl phosphate. D-Glyceraldehyde 3-phosphate + Orthophosphate + NAD+ <=> 3-Phospho-D-glyceroyl phosphate + NADH + H+ (R01061, EC 1.2.1.12). Catalysed by glyceraldehyde 3-phosphate dehydrogenase (phosphorylating): EHR_08390, EHR_12390.
  D-Glyceraldehyde 3-phosphate + D-Fructose 6-phosphate <=> D-Erythrose 4-phosphate + D-Xylulose 5-phosphate. D-Fructose 6-phosphate + D-Glyceraldehyde 3-phosphate <=> D-Erythrose 4-phosphate + D-Xylulose 5-phosphate (R01067, EC 2.2.1.1). Catalysed by transketolase: EHR_12335.
  D-Glyceraldehyde 3-phosphate + Sedoheptulose 7-phosphate <=> D-Xylulose 5-phosphate + D-Ribose 5-phosphate. Sedoheptulose 7-phosphate + D-Glyceraldehyde 3-phosphate <=> D-Ribose 5-phosphate + D-Xylulose 5-phosphate (R01641, EC 2.2.1.1). Catalysed by transketolase: EHR_12335.
  D-Ribose 5-phosphate <=> 5-Phospho-alpha-D-ribose 1-diphosphate. ATP + D-Ribose 5-phosphate <=> AMP + 5-Phospho-alpha-D-ribose 1-diphosphate (R01049, EC 2.7.6.1). Catalysed by ribose-phosphate pyrophosphokinase: EHR_05625, EHR_07080.
  D-Ribose 5-phosphate <=> D-Ribulose 5-phosphate (R01056, EC 5.3.1.6). Catalysed by ribose 5-phosphate isomerase A: EHR_04645.
  2-Oxoadipate <=> Glutaryl-CoA. 2-Oxoadipate + CoA + NAD+ <=> Glutaryl-CoA + CO2 + NADH + H+ (R01933, EC 1.2.1.-). Catalysed by dihydrolipoyl dehydrogenase: EHR_12850.
  2,3,4,5-Tetrahydrodipicolinate <=> N-Acetyl-L-2-amino-6-oxopimelate. 2,3,4,5-Tetrahydrodipicolinate + Acetyl-CoA + H2O <=> N-Acetyl-L-2-amino-6-oxopimelate + CoA (R04364, EC 2.3.1.89). Catalysed by tetrahydrodipicolinate N-acetyltransferase: EHR_03090.
  L-Arginine <=> L-Citrulline. L-Arginine + H2O <=> L-Citrulline + Ammonia (R00552, EC 3.5.3.6). Catalysed by arginine deiminase: EHR_10220.
  Agmatine <=> N-Carbamoylputrescine. Agmatine + H2O <=> N-Carbamoylputrescine + Ammonia (R01416, EC 3.5.3.12). Catalysed by agmatine deiminase: EHR_01655.
  Prephenate <=> 3-(4-Hydroxyphenyl)pyruvate. Prephenate + NAD+ <=> 3-(4-Hydroxyphenyl)pyruvate + CO2 + NADH + H+ (R01728, EC 1.3.1.12). Catalysed by prephenate dehydrogenase: EHR_02965.
  D-Glucose 1-phosphate <=> alpha-D-Glucose 6-phosphate (R00959, EC 5.4.2.2). Catalysed by phosphoglucomutase: EHR_08815.
  alpha-D-Glucose 6-phosphate <=> beta-D-Glucose 6-phosphate (R02739, EC 5.3.1.9). Catalysed by glucose-6-phosphate isomerase: pgi (EHR_09755).
  beta-D-Glucose 6-phosphate <=> D-Glucono-1,5-lactone 6-phosphate. beta-D-Glucose 6-phosphate + NADP+ <=> D-Glucono-1,5-lactone 6-phosphate + NADPH + H+ (R02736, EC 1.1.1.363, 1.1.1.49). Catalysed by glucose-6-phosphate 1-dehydrogenase: EHR_00325.
  D-Glucono-1,5-lactone 6-phosphate <=> 6-Phospho-D-gluconate. D-Glucono-1,5-lactone 6-phosphate + H2O <=> 6-Phospho-D-gluconate (R02035, EC 3.1.1.31). Catalysed by 6-phosphogluconolactonase: EHR_02175.
  6-Phospho-D-gluconate <=> D-Ribulose 5-phosphate. 6-Phospho-D-gluconate + NADP+ <=> D-Ribulose 5-phosphate + CO2 + NADPH + H+ (R01528, EC 1.1.1.44). Catalysed by 6-phosphogluconate dehydrogenase: EHR_13990.
  6-Phospho-D-gluconate <=> D-Ribulose 5-phosphate. 6-Phospho-D-gluconate + NAD+ <=> D-Ribulose 5-phosphate + CO2 + NADH + H+ (R10221, EC 1.1.1.343). Catalysed by 6-phosphogluconate dehydrogenase: EHR_13990.
  beta-D-Glucose 6-phosphate <=> D-Glucono-1,5-lactone 6-phosphate. beta-D-Glucose 6-phosphate + NAD+ <=> D-Glucono-1,5-lactone 6-phosphate + NADH + H+ (R10907, EC 1.1.1.363). Catalysed by glucose-6-phosphate 1-dehydrogenase: EHR_00325.
  alpha-D-Glucose 6-phosphate <=> beta-D-Fructose 6-phosphate (R02740, EC 5.3.1.9). Catalysed by glucose-6-phosphate isomerase: pgi.
  alpha-D-Glucose 6-phosphate <=> D-Fructose 6-phosphate (R13199, EC 5.3.1.9). Catalysed by glucose-6-phosphate isomerase: pgi.
  D-Glucose 1-phosphate <=> D-Glucose 6-phosphate (R08639, EC 5.4.2.2). Catalysed by phosphoglucomutase: EHR_08815.
  D-Glucose 6-phosphate <=> D-Glucose. ATP + D-Glucose <=> ADP + D-Glucose 6-phosphate (R00299, EC 2.7.1.2). Catalysed by glucokinase: EHR_10100.
  D-Gluconic acid <=> 6-Phospho-D-gluconate. ATP + D-Gluconic acid <=> ADP + 6-Phospho-D-gluconate (R01737, EC 2.7.1.12). Catalysed by gluconokinase: EHR_05225.
  D-Glucose 6-phosphate <=> D-Fructose 6-phosphate (R00771, EC 5.3.1.9). Catalysed by glucose-6-phosphate isomerase: pgi.
  1D-myo-Inositol 3-phosphate <=> myo-Inositol. 1D-myo-Inositol 3-phosphate + H2O <=> myo-Inositol + Orthophosphate (R01187, EC 3.1.3.25). Catalysed by myo-inositol-1(or 4)-monophosphatase: EHR_12825.
  Starch <=> Maltose + Dextrin. Starch <=> Dextrin + Maltose (R02112, EC 3.2.1.133). Catalysed by cyclomaltodextrinase / maltogenic alpha-amylase / neopullulanase: EHR_11580.
  Maltodextrin <=> Maltose. Maltodextrin + H2O <=> Maltose (R11262, EC 3.2.1.133). Catalysed by cyclomaltodextrinase / maltogenic alpha-amylase / neopullulanase: EHR_11580.
  Aminofructose 6-phosphate <=> Iminoerythrose 4-phosphate. Aminofructose 6-phosphate + D-Ribose 5-phosphate <=> Iminoerythrose 4-phosphate + Sedoheptulose 7-phosphate (R06590, EC 2.2.1.1). Catalysed by transketolase: EHR_12335.
  AMP <=> ADP. ATP + AMP <=> 2 ADP (R00127, EC 2.7.4.3). Catalysed by adenylate kinase: EHR_04455.
  IMP <=> 1-(5'-Phosphoribosyl)-5-formamido-4-imidazolecarboxamide. IMP + H2O <=> 1-(5'-Phosphoribosyl)-5-formamido-4-imidazolecarboxamide (R01127, EC 3.5.4.10). Catalysed by phosphoribosylaminoimidazolecarboxamide formyltransferase / IMP cyclohydrolase: EHR_12895.
  IMP <=> Xanthosine 5'-phosphate. IMP + NAD+ + H2O <=> Xanthosine 5'-phosphate + NADH + H+ (R01130, EC 1.1.1.205). Catalysed by IMP dehydrogenase: EHR_04990.
  Xanthosine 5'-phosphate <=> Xanthine. Xanthosine 5'-phosphate + Diphosphate <=> Xanthine + 5-Phospho-alpha-D-ribose 1-diphosphate (R02142, EC 2.4.2.22, 2.4.2.8). Catalysed by hypoxanthine phosphoribosyltransferase: EHR_05800; xanthine phosphoribosyltransferase: EHR_12990.
  Xanthosine <=> Xanthine. Xanthosine + Orthophosphate <=> Xanthine + alpha-D-Ribose 1-phosphate (R02297, EC 2.4.2.1). Catalysed by purine-nucleoside phosphorylase: EHR_04665; purine-nucleoside phosphorylase: EHR_04660.
  L-Asparagine <=> L-Aspartate. L-Asparagine + H2O <=> L-Aspartate + Ammonia (R00485, EC 3.5.1.1). Catalysed by L-asparaginase: EHR_07685.
  L-Asparagine <=> L-Aspartate. ATP + L-Aspartate + L-Glutamine + H2O <=> AMP + Diphosphate + L-Asparagine + L-Glutamate (R00578, EC 6.3.5.4). Catalysed by asparagine synthase (glutamine-hydrolysing): EHR_10045.
  (S)-Lactate <=> Pyruvate. (S)-Lactate + NAD+ <=> Pyruvate + NADH + H+ (R00703, EC 1.1.1.27). Catalysed by L-lactate dehydrogenase: EHR_05760, EHR_11930.
  Ethanol <=> Acetaldehyde. Ethanol + NAD+ <=> Acetaldehyde + NADH + H+ (R00754, EC 1.1.1.1). Catalysed by acetaldehyde dehydrogenase / alcohol dehydrogenase: EHR_03695.
  5-Phosphoribosylamine <=> 5-Phospho-alpha-D-ribose 1-diphosphate. 5-Phosphoribosylamine + Diphosphate + L-Glutamate <=> L-Glutamine + 5-Phospho-alpha-D-ribose 1-diphosphate + H2O (R01072, EC 2.4.2.14). Catalysed by amidophosphoribosyltransferase: EHR_12920.
  L-Leucine <=> 4-Methyl-2-oxopentanoate. L-Leucine + 2-Oxoglutarate <=> 4-Methyl-2-oxopentanoate + L-Glutamate (R01090, EC 2.6.1.42). Catalysed by branched-chain amino acid aminotransferase: EHR_12430.
  alpha-D-Glucose <=> beta-D-Glucose (R01602, EC 5.1.3.3). Catalysed by aldose 1-epimerase: EHR_03440, EHR_06850.
  beta-D-Glucose <=> beta-D-Glucose 6-phosphate. ATP + beta-D-Glucose <=> ADP + beta-D-Glucose 6-phosphate (R01600, EC 2.7.1.2). Catalysed by glucokinase: EHR_10100.
  Apo-[acyl-carrier protein] <=> Acyl-carrier protein. CoA + Apo-[acyl-carrier protein] <=> Adenosine 3',5'-bisphosphate + Acyl-carrier protein (R01625, EC 2.7.8.7). Catalysed by holo-[acyl-carrier protein] synthase: EHR_03900.
  alpha-D-Glucose <=> alpha-D-Glucose 6-phosphate. ATP + alpha-D-Glucose <=> ADP + alpha-D-Glucose 6-phosphate (R01786, EC 2.7.1.2). Catalysed by glucokinase: EHR_10100.
  Prunasin <=> Mandelonitrile. Prunasin + H2O <=> Mandelonitrile + D-Glucose (R02558, EC 3.2.1.21). Catalysed by beta-glucosidase: EHR_10485, EHR_10940; beta-glucosidase: EHR_09245.
  Prunasin <=> Amygdalin. Prunasin + D-Glucose <=> Amygdalin + H2O (R02985, EC 3.2.1.21). Catalysed by beta-glucosidase: EHR_10485, EHR_10940; beta-glucosidase: EHR_09245.
  5-Phosphoribosylamine <=> 5'-Phosphoribosylglycinamide. ATP + 5-Phosphoribosylamine + Glycine <=> ADP + Orthophosphate + 5'-Phosphoribosylglycinamide (R04144, EC 6.3.4.13). Catalysed by phosphoribosylamine---glycine ligase: EHR_12890.
  5'-Phosphoribosylglycinamide <=> 5'-Phosphoribosyl-N-formylglycinamide. 10-Formyltetrahydrofolate + 5'-Phosphoribosylglycinamide <=> Tetrahydrofolate + 5'-Phosphoribosyl-N-formylglycinamide (R04325, EC 2.1.2.2). Catalysed by phosphoribosylglycinamide formyltransferase 1: EHR_12905.
  5'-Phosphoribosyl-N-formylglycinamide <=> 2-(Formamido)-N1-(5'-phosphoribosyl)acetamidine. ATP + 5'-Phosphoribosyl-N-formylglycinamide + L-Glutamine + H2O <=> ADP + Orthophosphate + 2-(Formamido)-N1-(5'-phosphoribosyl)acetamidine + L-Glutamate (R04463, EC 6.3.5.3). Catalysed by phosphoribosylformylglycinamidine synthase subunit PurS: EHR_12935; phosphoribosylformylglycinamidine synthase subunit PurQ / glutaminase: EHR_12930; phosphoribosylformylglycinamidine synthase subunit PurL: EHR_12925.
  2-(Formamido)-N1-(5'-phosphoribosyl)acetamidine <=> Aminoimidazole ribotide. ATP + 2-(Formamido)-N1-(5'-phosphoribosyl)acetamidine <=> ADP + Orthophosphate + Aminoimidazole ribotide (R04208, EC 6.3.3.1). Catalysed by phosphoribosylformylglycinamidine cyclo-ligase: EHR_12910.
  5-Carboxyamino-1-(5-phospho-D-ribosyl)imidazole <=> 1-(5-Phospho-D-ribosyl)-5-amino-4-imidazolecarboxylate (R07405, EC 5.4.99.18). Catalysed by 5-(carboxyamino)imidazole ribonucleotide mutase: EHR_12965.
  1-(5-Phospho-D-ribosyl)-5-amino-4-imidazolecarboxylate <=> 1-(5'-Phosphoribosyl)-5-amino-4-(N-succinocarboxamide)-imidazole. ATP + 1-(5-Phospho-D-ribosyl)-5-amino-4-imidazolecarboxylate + L-Aspartate <=> ADP + Orthophosphate + 1-(5'-Phosphoribosyl)-5-amino-4-(N-succinocarboxamide)-imidazole (R04591, EC 6.3.2.6). Catalysed by phosphoribosylaminoimidazole-succinocarboxamide synthase: EHR_12940.
  1-(5'-Phosphoribosyl)-5-amino-4-(N-succinocarboxamide)-imidazole <=> 1-(5'-Phosphoribosyl)-5-amino-4-imidazolecarboxamide. 1-(5'-Phosphoribosyl)-5-amino-4-(N-succinocarboxamide)-imidazole <=> Fumarate + 1-(5'-Phosphoribosyl)-5-amino-4-imidazolecarboxamide (R04559, EC 4.3.2.2). Catalysed by adenylosuccinate lyase: EHR_12950.
  1-(5'-Phosphoribosyl)-5-amino-4-imidazolecarboxamide <=> 1-(5'-Phosphoribosyl)-5-formamido-4-imidazolecarboxamide. 10-Formyltetrahydrofolate + 1-(5'-Phosphoribosyl)-5-amino-4-imidazolecarboxamide <=> Tetrahydrofolate + 1-(5'-Phosphoribosyl)-5-formamido-4-imidazolecarboxamide (R04560, EC 2.1.2.3). Catalysed by phosphoribosylaminoimidazolecarboxamide formyltransferase / IMP cyclohydrolase: EHR_12895.
  N6-Acetyl-LL-2,6-diaminoheptanedioate <=> N-Acetyl-L-2-amino-6-oxopimelate. N6-Acetyl-LL-2,6-diaminoheptanedioate + 2-Oxoglutarate <=> N-Acetyl-L-2-amino-6-oxopimelate + L-Glutamate (R04467, EC 2.6.1.-). Catalysed by aminotransferase: EHR_03070.
  Links Sinigrin and Sinigrin-6-phosphate. Sinigrin + Protein N(pi)-phospho-L-histidine <=> Sinigrin-6-phosphate + Protein histidine (R13791, EC 2.7.1.-). Catalysed by beta-glucoside PTS system EIICBA component: EHR_01580.
  UDP-glucose <=> D-Glucose 1-phosphate. UTP + D-Glucose 1-phosphate <=> Diphosphate + UDP-glucose (R00289, EC 2.7.7.9). Catalysed by UTP--glucose-1-phosphate uridylyltransferase: EHR_07475, EHR_08705.
  D-Fructose <=> D-Fructose 6-phosphate. ATP + D-Fructose <=> ADP + D-Fructose 6-phosphate (R00760, EC 2.7.1.4). Catalysed by fructokinase: EHR_06535, EHR_13555.
  Sucrose <=> D-Fructose. Sucrose + H2O <=> D-Fructose + D-Glucose (R00801, EC 3.2.1.20, 3.2.1.26). Catalysed by alpha-glucosidase: EHR_11860; beta-fructofuranosidase: EHR_13545.
  Enzyme N6-(dihydrolipoyl)lysine + NAD+ <=> Enzyme N6-(lipoyl)lysine + NADH + H+ (R07618, EC 1.8.1.4). Catalysed by dihydrolipoyl dehydrogenase: EHR_12850.
  Sinigrin-6-phosphate + H2O <=> Allyl isothiocyanate + Sulfate + D-Glucose 6-phosphate (R13792, EC 3.2.1.86). Catalysed by 6-phospho-beta-glucosidase: EHR_01505, EHR_01575, EHR_05320, EHR_05965, EHR_06485, EHR_07210, arb (EHR_08795), EHR_10955, EHR_11220, EHR_13245.

Other genes on the map
  EHR_04355: putative phosphate acyltransferase [K03621; EC 2.3.1.274]

The pathway described above: Biosynthesis of secondary metabolites - Enterococcus hirae
KEGG pathway ehr01110

Modules complete in this genome
  Cysteine biosynthesis, serine => cysteine (M00021)
  Riboflavin biosynthesis, plants and bacteria, GTP => riboflavin/FMN/FAD (M00125)
  C10-C20 isoprenoid biosynthesis, bacteria (M00364)
  dTDP-L-Rha biosynthesis, Glc-1P => dTDP-L-Rha (M00793)
